One subsystem of 1292.160 (emmamglass/PATHGENN), a genome-scale metabolic model of Staphylococcus warneri: 10 reactions and 16 genes.
The model file names no subsystems; reactions are grouped by the subsystem or pathway that their identifiers have in BiGG, VMH, KEGG or MetaCyc, so a group may be only a fragment of its pathway.
The model names genes by KEGG entries, such as sdo:SD1155_10875. These are probably homologs, not this organism's own genes.

- 5-Amino-6--5-phosphoribitylaminouracil + NADP <-> NADPH + H+ + 5-Amino-6--5-phosphoribosylaminouracil in the cytosol. 5-Amino-6-(5-Phosphoribitylamino)Uracil:Nadp+ 1'-Oxidoreductase (EC 1.1.1.193), encoded by sdo:SD1155_10875.
- H2O + 5-Amino-6--5-phosphoribitylaminouracil -> 4--1-D-Ribitylamino-5-aminouracil + Phosphate in the cytosol. 5-amino-6-(5-phosphoribitylamino)uracil phosphatase (EC 3.1.3.-, 3.1.3.104), encoded by phc:BBI08_12110 or seps:DP17_1963 or swa:A284_08860 or pdj:D0907_00755 or bacp:SB24_12205 or erm:EYR00_04730 or vir:X953_14260 or skl:C7J89_03665.
- 4--1-D-Ribitylamino-5-aminouracil + 3-4-dihydroxy-2-butanone4-phosphate -> 6-7-Dimethyl-8--1-D-ribityllumazine + 2 H2O + Phosphate + H+ in the cytosol. 5-amino-6-(D-ribitylamino)uracil butanedionetransferase (EC 2.5.1.78), encoded by sdo:SD1155_10860.
- H+ + 2 6-7-Dimethyl-8--1-D-ribityllumazine -> Riboflavin + 4--1-D-Ribitylamino-5-aminouracil in the cytosol. 6,7-Dimethyl-8-(1-D-ribityl)lumazine:6,7-dimethyl-8-(1-D-ribityl) (EC 2.5.1.9), encoded by sdo:SD1155_10870.
- Riboflavin + ATP <-> FMN + ADP in the cytosol. ATP:riboflavin 5'-phosphotransferase (EC 2.7.1.26), encoded by sbr:SY1_23010 or sdo:SD1155_08520 or clo:HMPREF0868_0253.
- ATP + FMN -> PPi + FAD in the cytosol. ATP:FMN adenylyltransferase (EC 2.7.7.2), encoded by sbr:SY1_23010 or sdo:SD1155_08520 or clo:HMPREF0868_0253.
- H2O + FMN -> Phosphate + H+ + Riboflavin in the cytosol. Fmn Hydrolase (EC 3.1.3.-, 3.1.3.102, 3.1.3.2), encoded by pdj:D0907_00755 or erm:EYR00_04730 or skl:C7J89_03665.
- 3 H2O + GTP -> PPi + Formate + 3 H+ + 2,5-Diamino-6-(5'-phosphoribosylamino)-4-pyrimidineone in the cytosol. GTP 7,8-8,9-dihydrolase (diphosphate-forming) (EC 3.5.4.25), encoded by arn:CGK93_10245 or sdo:SD1155_10865.
- 2,5-Diamino-6-(5'-phosphoribosylamino)-4-pyrimidineone + H2O + H+ -> 5-Amino-6--5-phosphoribosylaminouracil + NH3 in the cytosol. 2,5-Diamino-6-hydroxy-4-(5-phosphoribosylamino)-pyrimidine 2-aminohydrolase (EC 3.5.4.26), encoded by sdo:SD1155_10875.
- D-Ribulose5-phosphate -> 3-4-dihydroxy-2-butanone4-phosphate + Formate + H+ in the cytosol. 3,4-Dihydroxy-2-butanone 4-phosphate synthase (EC 4.1.99.12), encoded by sdo:SD1155_10865.

Subsystem: Riboflavin metabolism